# Metabolic pathways - Klebsiella michiganensis M1 (part 3 of 11)
KEGG pathway kom01100
Organism: Klebsiella michiganensis M1 (Prokaryotes > Bacteria > Enterobacteria > Klebsiella)
Derived from the reference map by orthology, which does not show that the pathway is active here.

Cobalamin biosynthesis, cobyrinate a,c-diamide => cobalamin (module M00122, complete in this genome):
Step 4: Adenosyl cobinamide <=> Adenosyl cobinamide phosphate. Adenosyl cobinamide + ATP <=> Adenosyl cobinamide phosphate + ADP (R05221, EC 2.7.1.156). Catalysed by adenosylcobinamide kinase / adenosylcobinamide-phosphate guanylyltransferase: cobU (HR38_27480). Alternatively: Adenosyl cobinamide + GTP <=> Adenosyl cobinamide phosphate + GDP (R06558, EC 2.7.1.156). Catalysed by adenosylcobinamide kinase / adenosylcobinamide-phosphate guanylyltransferase: cobU.
  Alternative to steps 3-4: Adenosyl cobyrinate hexaamide <=> Adenosyl cobinamide phosphate. Adenosyl cobyrinate hexaamide + D-1-Aminopropan-2-ol O-phosphate + ATP <=> Adenosyl cobinamide phosphate + ADP + Orthophosphate (R06529, EC 6.3.1.10). Catalysed by adenosylcobinamide-phosphate synthase: HR38_27560.
Step 5: Adenosyl cobinamide phosphate <=> Adenosine-GDP-cobinamide. Adenosyl cobinamide phosphate + GTP <=> Adenosine-GDP-cobinamide + Diphosphate (R05222, EC 2.7.7.62). Catalysed by adenosylcobinamide kinase / adenosylcobinamide-phosphate guanylyltransferase: cobU.
Step 6: New starting compound: Dimethylbenzimidazole <=> N1-(5-Phospho-alpha-D-ribosyl)-5,6-dimethylbenzimidazole. Nicotinate D-ribonucleotide + Dimethylbenzimidazole <=> Nicotinate + N1-(5-Phospho-alpha-D-ribosyl)-5,6-dimethylbenzimidazole + H+ (R04148, EC 2.4.2.21). Catalysed by nicotinate-nucleotide--dimethylbenzimidazole phosphoribosyltransferase: cobT (HR38_27475).
Step 7: N1-(5-Phospho-alpha-D-ribosyl)-5,6-dimethylbenzimidazole <=> alpha-Ribazole. N1-(5-Phospho-alpha-D-ribosyl)-5,6-dimethylbenzimidazole + H2O <=> alpha-Ribazole + Orthophosphate (R04594, EC 3.1.3.73). Catalysed by alpha-ribazole phosphatase: HR38_12985.
Step 8: Adenosine-GDP-cobinamide + alpha-Ribazole <=> Cobamide coenzyme. Cobamide coenzyme + GMP <=> Adenosine-GDP-cobinamide + alpha-Ribazole (R05223, EC 2.7.8.26). Catalysed by adenosylcobinamide-GDP ribazoletransferase: cobS (HR38_22950).

Pimeloyl-ACP biosynthesis, BioC-BioH pathway, malonyl-ACP => pimeloyl-ACP (module M00572, complete in this genome):
Step 1: Malonyl-[acyl-carrier protein] <=> Malonyl-[acp] methyl ester. S-Adenosyl-L-methionine + Malonyl-[acyl-carrier protein] <=> S-Adenosyl-L-homocysteine + Malonyl-[acp] methyl ester (R09543, EC 2.1.1.197). Catalysed by malonyl-CoA O-methyltransferase: HR38_13730.
Step 2: Malonyl-[acp] methyl ester <=> 3-Ketoglutaryl-[acp] methyl ester. Malonyl-[acp] methyl ester + Malonyl-[acyl-carrier protein] <=> 3-Ketoglutaryl-[acp] methyl ester + CO2 + Acyl-carrier protein (R10115, EC 2.3.1.179, 2.3.1.41). Catalysed by 3-oxoacyl-[acyl-carrier-protein] synthase I: HR38_24735; 3-oxoacyl-[acyl-carrier-protein] synthase II: HR38_15835, HR38_27005.
Step 3: 3-Ketoglutaryl-[acp] methyl ester <=> 3-Hydroxyglutaryl-[acp] methyl ester. 3-Ketoglutaryl-[acp] methyl ester + NADPH + H+ <=> 3-Hydroxyglutaryl-[acp] methyl ester + NADP+ (R10116, EC 1.1.1.100). Catalysed by 3-oxoacyl-[acyl-carrier protein] reductase: HR38_00480, HR38_14940, fabG, HR38_19295, HR38_26990.
Step 4: 3-Hydroxyglutaryl-[acp] methyl ester <=> Enoylglutaryl-[acp] methyl ester. 3-Hydroxyglutaryl-[acp] methyl ester <=> Enoylglutaryl-[acp] methyl ester + H2O (R10117, EC 4.2.1.59). Catalysed by 3-hydroxyacyl-[acyl-carrier-protein] dehydratase: HR38_10230.
Step 5: Enoylglutaryl-[acp] methyl ester <=> Glutaryl-[acp] methyl ester. Enoylglutaryl-[acp] methyl ester + NADPH + H+ <=> Glutaryl-[acp] methyl ester + NADP+ (R10118, EC 1.3.1.10). Catalysed by enoyl-[acyl-carrier protein] reductase I: HR38_16770.
Step 6: Glutaryl-[acp] methyl ester <=> 3-Ketopimeloyl-[acp] methyl ester. Glutaryl-[acp] methyl ester + Malonyl-[acyl-carrier protein] <=> 3-Ketopimeloyl-[acp] methyl ester + CO2 + Acyl-carrier protein (R10119, EC 2.3.1.179, 2.3.1.41). Catalysed by 3-oxoacyl-[acyl-carrier-protein] synthase I: HR38_24735; 3-oxoacyl-[acyl-carrier-protein] synthase II: HR38_15835, HR38_27005.
Step 7: 3-Ketopimeloyl-[acp] methyl ester <=> 3-Hydroxypimeloyl-[acp] methyl ester. 3-Ketopimeloyl-[acp] methyl ester + NADPH + H+ <=> 3-Hydroxypimeloyl-[acp] methyl ester + NADP+ (R10120, EC 1.1.1.100). Catalysed by 3-oxoacyl-[acyl-carrier protein] reductase: HR38_00480, HR38_14940, fabG, HR38_19295, HR38_26990.
Step 8: 3-Hydroxypimeloyl-[acp] methyl ester <=> Enoylpimeloyl-[acp] methyl ester. 3-Hydroxypimeloyl-[acp] methyl ester <=> Enoylpimeloyl-[acp] methyl ester + H2O (R10121, EC 4.2.1.59). Catalysed by 3-hydroxyacyl-[acyl-carrier-protein] dehydratase: HR38_10230.
Step 9: Enoylpimeloyl-[acp] methyl ester <=> Pimeloyl-[acyl-carrier protein] methyl ester. Enoylpimeloyl-[acp] methyl ester + NADPH + H+ <=> Pimeloyl-[acyl-carrier protein] methyl ester + NADP+ (R10122, EC 1.3.1.10). Catalysed by enoyl-[acyl-carrier protein] reductase I: HR38_16770.
Step 10: Pimeloyl-[acyl-carrier protein] methyl ester <=> Pimeloyl-[acyl-carrier protein]. Pimeloyl-[acyl-carrier protein] methyl ester + H2O <=> Pimeloyl-[acyl-carrier protein] + Methanol (R09725, EC 3.1.1.85). Catalysed by pimeloyl-[acyl-carrier protein] methyl ester esterase: HR38_03715.

Riboflavin biosynthesis, plants and bacteria, GTP => riboflavin/FMN/FAD (module M00125, complete in this genome):
Step 1: GTP <=> 2,5-Diamino-6-(5-phospho-D-ribosylamino)pyrimidin-4(3H)-one. GTP + 4 H2O <=> Formate + 2,5-Diamino-6-(5-phospho-D-ribosylamino)pyrimidin-4(3H)-one + 2 Orthophosphate (R00425, EC 3.5.4.25). Catalysed by GTP cyclohydrolase II: ribA (HR38_16710).
Step 2: 2,5-Diamino-6-(5-phospho-D-ribosylamino)pyrimidin-4(3H)-one <=> 5-Amino-6-(5'-phosphoribosylamino)uracil. 2,5-Diamino-6-(5-phospho-D-ribosylamino)pyrimidin-4(3H)-one + H2O <=> 5-Amino-6-(5'-phosphoribosylamino)uracil + Ammonia (R03459, EC 3.5.4.26). Catalysed by diaminohydroxyphosphoribosylaminopyrimidine deaminase / 5-amino-6-(5-phosphoribosylamino)uracil reductase: ribD (HR38_11330).
Step 3: 5-Amino-6-(5'-phosphoribosylamino)uracil <=> 5-Amino-6-(5'-phospho-D-ribitylamino)uracil. 5-Amino-6-(5'-phospho-D-ribitylamino)uracil + NADP+ <=> 5-Amino-6-(5'-phosphoribosylamino)uracil + NADPH + H+ (R03458, EC 1.1.1.193). Catalysed by diaminohydroxyphosphoribosylaminopyrimidine deaminase / 5-amino-6-(5-phosphoribosylamino)uracil reductase: ribD.
Step 4: 5-Amino-6-(5'-phospho-D-ribitylamino)uracil <=> 5-Amino-6-(1-D-ribitylamino)uracil. 5-Amino-6-(5'-phospho-D-ribitylamino)uracil + H2O <=> 5-Amino-6-(1-D-ribitylamino)uracil + Orthophosphate (R07280, EC 3.1.3.104). Catalysed by FMN hydrolase / 5-amino-6-(5-phospho-D-ribitylamino)uracil phosphatase: HR38_14135; FMN hydrolase / 5-amino-6-(5-phospho-D-ribitylamino)uracil phosphatase: HR38_06285.
Step 5: New starting compound: D-Ribulose 5-phosphate <=> L-3,4-Dihydroxybutan-2-one 4-phosphate. D-Ribulose 5-phosphate <=> L-3,4-Dihydroxybutan-2-one 4-phosphate + Formate (R07281, EC 4.1.99.12). Catalysed by 3,4-dihydroxy 2-butanone 4-phosphate synthase: ribB (HR38_01620).
Step 6: 5-Amino-6-(1-D-ribitylamino)uracil + L-3,4-Dihydroxybutan-2-one 4-phosphate <=> 6,7-Dimethyl-8-(D-ribityl)lumazine. 5-Amino-6-(1-D-ribitylamino)uracil + L-3,4-Dihydroxybutan-2-one 4-phosphate <=> 6,7-Dimethyl-8-(D-ribityl)lumazine + 2 H2O + Orthophosphate (R04457, EC 2.5.1.78). Catalysed by 6,7-dimethyl-8-ribityllumazine synthase: ribH (HR38_11335).
Step 7: 6,7-Dimethyl-8-(D-ribityl)lumazine <=> Riboflavin. 2 6,7-Dimethyl-8-(D-ribityl)lumazine <=> Riboflavin + 5-Amino-6-(1-D-ribitylamino)uracil (R00066, EC 2.5.1.9). Catalysed by riboflavin synthase: HR38_20460.
Step 8: Riboflavin <=> FMN. ATP + Riboflavin <=> ADP + FMN (R00549, EC 2.7.1.26). Catalysed by riboflavin kinase / FMN adenylyltransferase: HR38_09260.
Step 9: FMN <=> FAD. ATP + FMN <=> Diphosphate + FAD (R00161, EC 2.7.7.2). Catalysed by riboflavin kinase / FMN adenylyltransferase: HR38_09260.

Menaquinone biosynthesis, chorismate (+ polyprenyl-PP) => menaquinol (module M00116, complete in this genome):
Step 1: Chorismate <=> Isochorismate (R01717, EC 5.4.4.2). Catalysed by isochorismate synthase: HR38_12690; menaquinone-specific isochorismate synthase: HR38_24415.
Step 2: Isochorismate <=> 2-Succinyl-5-enolpyruvyl-6-hydroxy-3-cyclohexene-1-carboxylate. Isochorismate + 2-Oxoglutarate <=> 2-Succinyl-5-enolpyruvyl-6-hydroxy-3-cyclohexene-1-carboxylate + CO2 (R08165, EC 2.2.1.9). Catalysed by 2-succinyl-5-enolpyruvyl-6-hydroxy-3-cyclohexene-1-carboxylate synthase: HR38_24410.
Step 3: 2-Succinyl-5-enolpyruvyl-6-hydroxy-3-cyclohexene-1-carboxylate <=> (1R,6R)-6-Hydroxy-2-succinylcyclohexa-2,4-diene-1-carboxylate. 2-Succinyl-5-enolpyruvyl-6-hydroxy-3-cyclohexene-1-carboxylate <=> (1R,6R)-6-Hydroxy-2-succinylcyclohexa-2,4-diene-1-carboxylate + Pyruvate (R08166, EC 4.2.99.20). Catalysed by 2-succinyl-6-hydroxy-2,4-cyclohexadiene-1-carboxylate synthase: HR38_24405.
Step 4: (1R,6R)-6-Hydroxy-2-succinylcyclohexa-2,4-diene-1-carboxylate <=> 2-Succinylbenzoate. 2-Succinylbenzoate + H2O <=> (1R,6R)-6-Hydroxy-2-succinylcyclohexa-2,4-diene-1-carboxylate (R04031, EC 4.2.1.113). Catalysed by o-succinylbenzoate synthase: HR38_24395.
Step 5: 2-Succinylbenzoate <=> 2-Succinylbenzoyl-CoA. ATP + 2-Succinylbenzoate + CoA <=> AMP + Diphosphate + 2-Succinylbenzoyl-CoA (R04030, EC 6.2.1.26). Catalysed by o-succinylbenzoate---CoA ligase: HR38_24390.
Step 6: 2-Succinylbenzoyl-CoA <=> 1,4-Dihydroxy-2-naphthoyl-CoA. 2-Succinylbenzoyl-CoA <=> 1,4-Dihydroxy-2-naphthoyl-CoA + H2O (R07263, EC 4.1.3.36). Catalysed by naphthoate synthase: HR38_24400.
Step 7: 1,4-Dihydroxy-2-naphthoyl-CoA <=> 1,4-Dihydroxy-2-naphthoate. 1,4-Dihydroxy-2-naphthoyl-CoA + H2O <=> 1,4-Dihydroxy-2-naphthoate + CoA (R07262, EC 3.1.2.28). Catalysed by 1,4-dihydroxy-2-naphthoyl-CoA hydrolase: HR38_21130.
Step 8: 1,4-Dihydroxy-2-naphthoate + all-trans-Polyprenyl diphosphate <=> Demethylmenaquinol. all-trans-Polyprenyl diphosphate + 1,4-Dihydroxy-2-naphthoate <=> Demethylmenaquinol + Diphosphate + CO2 (R10757, EC 2.5.1.74). Catalysed by 1,4-dihydroxy-2-naphthoate polyprenyltransferase: HR38_05810.
Step 9: Demethylmenaquinol <=> Menaquinol. Demethylmenaquinol + S-Adenosyl-L-methionine <=> Menaquinol + S-Adenosyl-L-homocysteine (R09736, EC 2.1.1.163). Catalysed by demethylmenaquinone methyltransferase / 2-methoxy-6-polyprenyl-1,4-benzoquinol methylase: ubiE (HR38_06380).

Ubiquinone biosynthesis, prokaryotes, chorismate (+ polyprenyl-PP) => ubiquinol (module M00117, complete in this genome):
Step 1: Chorismate <=> 4-Hydroxybenzoate. 4-Hydroxybenzoate + Pyruvate <=> Chorismate (R01302, EC 4.1.3.40). Catalysed by chorismate lyase: ubiC (HR38_06920).
Step 2: 4-Hydroxybenzoate + all-trans-Polyprenyl diphosphate <=> 4-Hydroxy-3-polyprenylbenzoate. all-trans-Polyprenyl diphosphate + 4-Hydroxybenzoate <=> 4-Hydroxy-3-polyprenylbenzoate + Diphosphate (R05000, EC 2.5.1.39). Catalysed by 4-hydroxybenzoate polyprenyltransferase: ubiA (HR38_06925).
Step 3: 4-Hydroxy-3-polyprenylbenzoate <=> 2-Polyprenylphenol. 2-Polyprenylphenol + CO2 <=> 4-Hydroxy-3-polyprenylbenzoate (R04985, EC 4.1.1.98). Catalysed by 4-hydroxy-3-polyprenylbenzoate decarboxylase: HR38_06420; flavin prenyltransferase: HR38_00720, HR38_24675, HR38_27105.
Step 4: 2-Polyprenylphenol <=> 2-Polyprenyl-6-hydroxyphenol. 2-Polyprenylphenol + NADPH + H+ + Oxygen <=> 2-Polyprenyl-6-hydroxyphenol + NADP+ + H2O (R08768, EC 1.14.13.240). Catalysed by 2-polyprenylphenol 6-hydroxylase: HR38_00865.
Step 5: 2-Polyprenyl-6-hydroxyphenol <=> 2-Polyprenyl-6-methoxyphenol. 2-Polyprenyl-6-hydroxyphenol + S-Adenosyl-L-methionine <=> 2-Polyprenyl-6-methoxyphenol + S-Adenosyl-L-homocysteine (R08769, EC 2.1.1.222). Catalysed by 2-polyprenyl-6-hydroxyphenyl methylase / 3-demethylubiquinone-9 3-methyltransferase: HR38_24260.
Step 6: 2-Polyprenyl-6-methoxyphenol <=> 2-Methoxy-6-all-trans-polyprenyl-1,4-benzoquinol. 2-Polyprenyl-6-methoxyphenol + Oxygen <=> 2-Methoxy-6-all-trans-polyprenyl-1,4-benzoquinol + H2O (R12658, EC 1.14.13.-). Catalysed by 2-octaprenyl-6-methoxyphenol hydroxylase: HR38_00870.
Step 7: 2-Methoxy-6-all-trans-polyprenyl-1,4-benzoquinol <=> 5-Methoxy-2-methyl-3-(all-trans-polyprenyl)benzene-1,4-diol. S-Adenosyl-L-methionine + 2-Methoxy-6-all-trans-polyprenyl-1,4-benzoquinol <=> S-Adenosyl-L-homocysteine + 5-Methoxy-2-methyl-3-(all-trans-polyprenyl)benzene-1,4-diol (R09737, EC 2.1.1.201). Catalysed by demethylmenaquinone methyltransferase / 2-methoxy-6-polyprenyl-1,4-benzoquinol methylase: ubiE.
Step 8: 5-Methoxy-2-methyl-3-(all-trans-polyprenyl)benzene-1,4-diol <=> 3-Demethylubiquinol. 5-Methoxy-2-methyl-3-(all-trans-polyprenyl)benzene-1,4-diol + Reduced acceptor + Oxygen <=> 3-Demethylubiquinol + Acceptor + H2O (R12067, EC 1.14.99.60). Catalysed by 3-demethoxyubiquinol 3-hydroxylase: ubiF (HR38_13070).
Step 9: 3-Demethylubiquinol <=> Ubiquinol. S-Adenosyl-L-methionine + 3-Demethylubiquinol <=> S-Adenosyl-L-homocysteine + Ubiquinol (R12657, EC 2.1.1.64). Catalysed by 2-polyprenyl-6-hydroxyphenyl methylase / 3-demethylubiquinone-9 3-methyltransferase: HR38_24260.

C5 isoprenoid biosynthesis, non-mevalonate pathway (module M00096, complete in this genome):
Step 1: D-Glyceraldehyde 3-phosphate + Pyruvate <=> 1-Deoxy-D-xylulose 5-phosphate. Pyruvate + D-Glyceraldehyde 3-phosphate <=> 1-Deoxy-D-xylulose 5-phosphate + CO2 (R05636, EC 2.2.1.7). Catalysed by 1-deoxy-D-xylulose-5-phosphate synthase: HR38_11360.
Step 2: 1-Deoxy-D-xylulose 5-phosphate <=> 2-C-Methyl-D-erythritol 4-phosphate. 2-C-Methyl-D-erythritol 4-phosphate + NADP+ <=> 1-Deoxy-D-xylulose 5-phosphate + NADPH + H+ (R05688, EC 1.1.1.267). Catalysed by 1-deoxy-D-xylulose-5-phosphate reductoisomerase: HR38_10195.
Step 3: 2-C-Methyl-D-erythritol 4-phosphate <=> 4-(Cytidine 5'-diphospho)-2-C-methyl-D-erythritol. 2-C-Methyl-D-erythritol 4-phosphate + CTP <=> 4-(Cytidine 5'-diphospho)-2-C-methyl-D-erythritol + Diphosphate (R05633, EC 2.7.7.60). Catalysed by 2-C-methyl-D-erythritol 4-phosphate cytidylyltransferase: HR38_27160.
Step 4: 4-(Cytidine 5'-diphospho)-2-C-methyl-D-erythritol <=> 2-Phospho-4-(cytidine 5'-diphospho)-2-C-methyl-D-erythritol. 4-(Cytidine 5'-diphospho)-2-C-methyl-D-erythritol + ATP <=> 2-Phospho-4-(cytidine 5'-diphospho)-2-C-methyl-D-erythritol + ADP (R05634, EC 2.7.1.148). Catalysed by 4-diphosphocytidyl-2-C-methyl-D-erythritol kinase: HR38_21505.
Step 5: 2-Phospho-4-(cytidine 5'-diphospho)-2-C-methyl-D-erythritol <=> 2-C-Methyl-D-erythritol 2,4-cyclodiphosphate. 2-Phospho-4-(cytidine 5'-diphospho)-2-C-methyl-D-erythritol <=> 2-C-Methyl-D-erythritol 2,4-cyclodiphosphate + CMP (R05637, EC 4.6.1.12). Catalysed by 2-C-methyl-D-erythritol 2,4-cyclodiphosphate synthase: ispF (HR38_27155).
Step 6: 2-C-Methyl-D-erythritol 2,4-cyclodiphosphate <=> 1-Hydroxy-2-methyl-2-butenyl 4-diphosphate. 2-C-Methyl-D-erythritol 2,4-cyclodiphosphate + 2 Reduced ferredoxin <=> 1-Hydroxy-2-methyl-2-butenyl 4-diphosphate + H2O + 2 Oxidized ferredoxin (R08689, EC 1.17.7.1). Catalysed by (E)-4-hydroxy-3-methylbut-2-enyl-diphosphate synthase: HR38_25435. Alternatively: 1-Hydroxy-2-methyl-2-butenyl 4-diphosphate + H2O + Oxidized flavodoxin <=> 2-C-Methyl-D-erythritol 2,4-cyclodiphosphate + Reduced flavodoxin (R10859, EC 1.17.7.3). Catalysed by (E)-4-hydroxy-3-methylbut-2-enyl-diphosphate synthase: HR38_25435.
Step 7: 1-Hydroxy-2-methyl-2-butenyl 4-diphosphate <=> Isopentenyl diphosphate. 1-Hydroxy-2-methyl-2-butenyl 4-diphosphate + 2 Reduced ferredoxin + 2 H+ <=> Isopentenyl diphosphate + 2 Oxidized ferredoxin + H2O (R05884, EC 1.17.7.4). Catalysed by 4-hydroxy-3-methylbut-2-en-1-yl diphosphate reductase: ispH (HR38_09280).
Step 8: Isopentenyl diphosphate <=> Dimethylallyl diphosphate (R01123, EC 5.3.3.2). Catalysed by isopentenyl-diphosphate Delta-isomerase: HR38_00730.

Phenylacetate degradation, phenylaxetate => acetyl-CoA/succinyl-CoA (module M00878, complete in this genome):
Step 1: Phenylacetic acid <=> Phenylacetyl-CoA. ATP + Phenylacetic acid + CoA <=> AMP + Diphosphate + Phenylacetyl-CoA (R02539, EC 6.2.1.30). Catalysed by phenylacetate-CoA ligase: HR38_17800.
Step 2: Phenylacetyl-CoA <=> 2-(1,2-Epoxy-1,2-dihydrophenyl)acetyl-CoA. Phenylacetyl-CoA + Oxygen + NADPH + H+ <=> 2-(1,2-Epoxy-1,2-dihydrophenyl)acetyl-CoA + H2O + NADP+ (R09838, EC 1.14.13.149). Catalysed by ring-1,2-phenylacetyl-CoA epoxidase subunit PaaA: paaA (HR38_17750); ring-1,2-phenylacetyl-CoA epoxidase subunit PaaB: paaB (HR38_17755); ring-1,2-phenylacetyl-CoA epoxidase subunit PaaC: HR38_17760; ring-1,2-phenylacetyl-CoA epoxidase subunit PaaD: HR38_17765; ring-1,2-phenylacetyl-CoA epoxidase subunit PaaE: HR38_17770.
Step 3: 2-(1,2-Epoxy-1,2-dihydrophenyl)acetyl-CoA <=> 2-Oxepin-2(3H)-ylideneacetyl-CoA (R09837, EC 5.3.3.18). Catalysed by 2-(1,2-epoxy-1,2-dihydrophenyl)acetyl-CoA isomerase: HR38_17780.
Step 4: 2-Oxepin-2(3H)-ylideneacetyl-CoA <=> 3-Oxo-5,6-dehydrosuberyl-CoA semialdehyde. 2-Oxepin-2(3H)-ylideneacetyl-CoA + H2O <=> 3-Oxo-5,6-dehydrosuberyl-CoA semialdehyde (R09836, EC 3.3.2.12). Catalysed by oxepin-CoA hydrolase / 3-oxo-5,6-dehydrosuberyl-CoA semialdehyde dehydrogenase: HR38_17745.
Step 5: 3-Oxo-5,6-dehydrosuberyl-CoA semialdehyde <=> 3-Oxo-5,6-dehydrosuberyl-CoA. 3-Oxo-5,6-dehydrosuberyl-CoA semialdehyde + NADP+ + H2O <=> 3-Oxo-5,6-dehydrosuberyl-CoA + NADPH + H+ (R09820, EC 1.2.1.91). Catalysed by oxepin-CoA hydrolase / 3-oxo-5,6-dehydrosuberyl-CoA semialdehyde dehydrogenase: HR38_17745.
Step 6: 3-Oxo-5,6-dehydrosuberyl-CoA <=> 5-Carboxy-2-pentenoyl-CoA. 3-Oxo-5,6-dehydrosuberyl-CoA + CoA <=> 5-Carboxy-2-pentenoyl-CoA + Acetyl-CoA (R09839, EC 2.3.1.223). Catalysed by 3-oxo-5,6-didehydrosuberyl-CoA/3-oxoadipyl-CoA thiolase: HR38_17795; 2-(1,2-epoxy-1,2-dihydrophenyl)acetyl-CoA isomerase: HR38_17780.
Step 7: 5-Carboxy-2-pentenoyl-CoA <=> (3S)-3-Hydroxyadipyl-CoA. 5-Carboxy-2-pentenoyl-CoA + H2O <=> (3S)-3-Hydroxyadipyl-CoA (R06942, EC 4.2.1.17). Catalysed by enoyl-CoA hydratase: HR38_17775; 3-hydroxyacyl-CoA dehydrogenase / enoyl-CoA hydratase / 3-hydroxybutyryl-CoA epimerase: fadJ; 3-hydroxyacyl-CoA dehydrogenase / enoyl-CoA hydratase / 3-hydroxybutyryl-CoA epimerase / enoyl-CoA isomerase: fadB.
Step 8: (3S)-3-Hydroxyadipyl-CoA <=> 3-Oxoadipyl-CoA. (3S)-3-Hydroxyadipyl-CoA + NAD+ <=> 3-Oxoadipyl-CoA + NADH + H+ (R06941, EC 1.1.1.157, 1.1.1.35). Catalysed by 3-hydroxybutyryl-CoA dehydrogenase: HR38_17785; 3-hydroxyacyl-CoA dehydrogenase / enoyl-CoA hydratase / 3-hydroxybutyryl-CoA epimerase: fadJ; 3-hydroxyacyl-CoA dehydrogenase / enoyl-CoA hydratase / 3-hydroxybutyryl-CoA epimerase / enoyl-CoA isomerase: fadB.
Step 9: 3-Oxoadipyl-CoA <=> Succinyl-CoA. Succinyl-CoA + Acetyl-CoA <=> CoA + 3-Oxoadipyl-CoA (R00829, EC 2.3.1.16, 2.3.1.174). Catalysed by acetyl-CoA acyltransferase: fadA; 3-oxo-5,6-didehydrosuberyl-CoA/3-oxoadipyl-CoA thiolase: HR38_17795.

Thiamine biosynthesis, prokaryotes, AIR (+ DXP/tyrosine) => TMP/TPP (module M00127, complete in this genome):
Step 1: Sulfur-carrier protein <=> Adenylyl-[sulfur-carrier protein]. Sulfur-carrier protein + ATP <=> Adenylyl-[sulfur-carrier protein] + Diphosphate (R07459, EC 2.7.7.73). Catalysed by sulfur carrier protein ThiS adenylyltransferase: HR38_06605.
Step 2: Adenylyl-[sulfur-carrier protein] <=> Thiocarboxy-[sulfur-carrier protein]. [Enzyme]-S-sulfanylcysteine + Adenylyl-[sulfur-carrier protein] + Reduced acceptor <=> AMP + Thiocarboxy-[sulfur-carrier protein] + [Enzyme]-cysteine + Acceptor (R07461, EC 2.8.1.4). Catalysed by tRNA uracil 4-sulfurtransferase: HR38_11375.
Step 3: New starting compound: L-Tyrosine <=> Iminoglycine. L-Tyrosine + S-Adenosyl-L-methionine + Reduced acceptor <=> Iminoglycine + 4-Cresol + 5'-Deoxyadenosine + L-Methionine + Acceptor (R10246, EC 4.1.99.19). Catalysed by 2-iminoacetate synthase: thiH (HR38_06590).
Step 4: 1-Deoxy-D-xylulose 5-phosphate + Iminoglycine + Thiocarboxy-[sulfur-carrier protein] <=> 2-[(2R,5Z)-2-Carboxy-4-methylthiazol-5(2H)-ylidene]ethyl phosphate. 1-Deoxy-D-xylulose 5-phosphate + Iminoglycine + Thiocarboxy-[sulfur-carrier protein] <=> 2-[(2R,5Z)-2-Carboxy-4-methylthiazol-5(2H)-ylidene]ethyl phosphate + Sulfur-carrier protein + 2 H2O (R10247, EC 2.8.1.10). Catalysed by thiazole synthase: HR38_06595.
Step 5: 2-[(2R,5Z)-2-Carboxy-4-methylthiazol-5(2H)-ylidene]ethyl phosphate <=> 2-(2-Carboxy-4-methylthiazol-5-yl)ethyl phosphate. Reaction R09977. No gene is listed for this step.
Step 6: New starting compound: Aminoimidazole ribotide <=> 4-Amino-2-methyl-5-(phosphooxymethyl)pyrimidine. Aminoimidazole ribotide + S-Adenosyl-L-methionine <=> 4-Amino-2-methyl-5-(phosphooxymethyl)pyrimidine + 5'-Deoxyadenosine + L-Methionine + Formate + CO (R03472, EC 4.1.99.17). Catalysed by phosphomethylpyrimidine synthase: HR38_06615.
Step 7: 4-Amino-2-methyl-5-(phosphooxymethyl)pyrimidine <=> 4-Amino-5-hydroxymethyl-2-methylpyrimidine diphosphate. ATP + 4-Amino-2-methyl-5-(phosphooxymethyl)pyrimidine <=> ADP + 4-Amino-5-hydroxymethyl-2-methylpyrimidine diphosphate (R04509, EC 2.7.4.7). Catalysed by hydroxymethylpyrimidine/phosphomethylpyrimidine kinase: HR38_23565.
Step 8: 4-Amino-5-hydroxymethyl-2-methylpyrimidine diphosphate + 2-(2-Carboxy-4-methylthiazol-5-yl)ethyl phosphate <=> Thiamin monophosphate. 4-Amino-5-hydroxymethyl-2-methylpyrimidine diphosphate + 2-(2-Carboxy-4-methylthiazol-5-yl)ethyl phosphate <=> Thiamin monophosphate + Diphosphate + CO2 (R10712, EC 2.5.1.3). Catalysed by thiamine-phosphate pyrophosphorylase: HR38_06610.
Step 9: Thiamin monophosphate <=> Thiamin diphosphate. ATP + Thiamin monophosphate <=> ADP + Thiamin diphosphate (R00617, EC 2.7.4.16). Catalysed by thiamine-monophosphate kinase: HR38_11345.

Deoxyribonucleotide biosynthesis, ADP/GDP/CDP/UDP => dATP/dGTP/dCTP/dUTP (module M00053, complete in this genome):
Step 1: ADP <=> dADP. dADP + Thioredoxin disulfide + H2O <=> Thioredoxin + ADP (R02017, EC 1.17.4.1). Catalysed by ribonucleoside-diphosphate reductase alpha chain: HR38_24265, HR38_26520; ribonucleoside-diphosphate reductase beta chain: HR38_24270, HR38_26525.
Step 2: dADP <=> dATP. ATP + dADP <=> ADP + dATP (R01137, EC 2.7.4.6). Catalysed by nucleoside-diphosphate kinase: HR38_25450.
Step 3: New starting compound: GDP <=> dGDP. dGDP + Thioredoxin disulfide + H2O <=> GDP + Thioredoxin (R02019, EC 1.17.4.1). Catalysed by ribonucleoside-diphosphate reductase alpha chain: HR38_24265, HR38_26520; ribonucleoside-diphosphate reductase beta chain: HR38_24270, HR38_26525.
Step 4: dGDP <=> dGTP. ATP + dGDP <=> ADP + dGTP (R01857, EC 2.7.4.6). Catalysed by nucleoside-diphosphate kinase: HR38_25450.
Step 5: New starting compound: CDP <=> dCDP. dCDP + Thioredoxin disulfide + H2O <=> Thioredoxin + CDP (R02024, EC 1.17.4.1). Catalysed by ribonucleoside-diphosphate reductase alpha chain: HR38_24265, HR38_26520; ribonucleoside-diphosphate reductase beta chain: HR38_24270, HR38_26525.
Step 6: dCDP <=> dCTP. ATP + dCDP <=> ADP + dCTP (R02326, EC 2.7.4.6). Catalysed by nucleoside-diphosphate kinase: HR38_25450.
Step 7: New starting compound: UDP <=> dUDP. dUDP + Thioredoxin disulfide + H2O <=> Thioredoxin + UDP (R02018, EC 1.17.4.1). Catalysed by ribonucleoside-diphosphate reductase alpha chain: HR38_24265, HR38_26520; ribonucleoside-diphosphate reductase beta chain: HR38_24270, HR38_26525.
Step 8: dUDP <=> dUTP. ATP + dUDP <=> ADP + dUTP (R02331, EC 2.7.4.6). Catalysed by nucleoside-diphosphate kinase: HR38_25450.

Gluconeogenesis, oxaloacetate => fructose-6P (module M00003, complete in this genome):
Step 1: Oxaloacetate <=> Phosphoenolpyruvate. ATP + Oxaloacetate <=> ADP + Phosphoenolpyruvate + CO2 (R00341, EC 4.1.1.49). Catalysed by phosphoenolpyruvate carboxykinase (ATP): HR38_03240, HR38_21670.
Step 2: Phosphoenolpyruvate <=> 2-Phospho-D-glycerate. Reaction R00658 (eno), as in step 9 of module M00001.
Step 3: 2-Phospho-D-glycerate <=> 3-Phospho-D-glycerate. Reaction R01518 (gpmA, HR38_04320, HR38_09105), as in step 8 of module M00001.
Step 4: 3-Phospho-D-glycerate <=> 3-Phospho-D-glyceroyl phosphate. Reaction R01512 (HR38_00955), as in step 7 of module M00001.
Step 5: 3-Phospho-D-glyceroyl phosphate <=> D-Glyceraldehyde 3-phosphate. Reaction R01061 (HR38_16275, HR38_17700, HR38_17870), as in step 6 of module M00001.
Step 6: D-Glyceraldehyde 3-phosphate <=> Glycerone phosphate. Reaction R01015 (HR38_04535), as in step 5 of module M00001.
Step 7: Glycerone phosphate + D-Glyceraldehyde 3-phosphate <=> D-Fructose 1,6-bisphosphate. Reaction R01068 (HR38_00950, HR38_04610, HR38_04615, HR38_05525, HR38_23560), as in step 4 of module M00001.
Step 8: D-Fructose 1,6-bisphosphate <=> D-Fructose 6-phosphate. D-Fructose 1,6-bisphosphate + H2O <=> D-Fructose 6-phosphate + Orthophosphate (R00762, EC 3.1.3.11). Catalysed by fructose-1,6-bisphosphatase II: HR38_04515; fructose-1,6-bisphosphatase I: HR38_07825.

Siroheme biosynthesis, glutamyl-tRNA => siroheme (module M00846, complete in this genome):
Step 1: L-Glutamyl-tRNA(Glu) <=> (S)-4-Amino-5-oxopentanoate. Reaction R04109 (hemA), as in step 2 of module M00121.
Step 2: (S)-4-Amino-5-oxopentanoate <=> 5-Aminolevulinate. Reaction R02272 (HR38_10105), as in step 3 of module M00121.
Step 3: 5-Aminolevulinate <=> Porphobilinogen. Reaction R00036 (HR38_11070), as in step 4 of module M00121.
Step 4: Porphobilinogen <=> Hydroxymethylbilane. Reaction R00084 (hemC), as in step 5 of module M00121.
Step 5: Hydroxymethylbilane <=> Uroporphyrinogen III. Reaction R03165 (hemD), as in step 6 of module M00121.
Step 6: Uroporphyrinogen III <=> Precorrin 2. 2 S-Adenosyl-L-methionine + Uroporphyrinogen III <=> 2 S-Adenosyl-L-homocysteine + Precorrin 2 (R03194, EC 2.1.1.107). Catalysed by uroporphyrin-III C-methyltransferase / precorrin-2 dehydrogenase / sirohydrochlorin ferrochelatase: cysG (HR38_03145), HR38_27190; uroporphyrin-III C-methyltransferase: HR38_06220.
Step 7: Precorrin 2 <=> Sirohydrochlorin. Precorrin 2 + NAD+ <=> Sirohydrochlorin + NADH + H+ (R03947, EC 1.3.1.76). Catalysed by uroporphyrin-III C-methyltransferase / precorrin-2 dehydrogenase / sirohydrochlorin ferrochelatase: cysG, HR38_27190.
Step 8: Sirohydrochlorin <=> Siroheme. Siroheme + 2 H+ <=> Fe2+ + Sirohydrochlorin (R02864, EC 4.99.1.4). Catalysed by uroporphyrin-III C-methyltransferase / precorrin-2 dehydrogenase / sirohydrochlorin ferrochelatase: cysG, HR38_27190.

Ubiquinone biosynthesis, O2-independent, prokaryotes, chorismate (+ polyprenyl-PP) => ubiquinol (module M00989, complete in this genome):
Step 1: Chorismate <=> 4-Hydroxybenzoate. Reaction R01302 (ubiC), as in step 1 of module M00117.
Step 2: 4-Hydroxybenzoate + all-trans-Polyprenyl diphosphate <=> 4-Hydroxy-3-polyprenylbenzoate. Reaction R05000 (ubiA), as in step 2 of module M00117.
Step 3: 4-Hydroxy-3-polyprenylbenzoate <=> 2-Polyprenylphenol. Reaction R04985 (HR38_06420, HR38_00720, HR38_24675, HR38_27105), as in step 3 of module M00117.
Step 4: 2-Polyprenylphenol <=> 2-Polyprenyl-6-hydroxyphenol. 2-Polyprenylphenol + Prephenate + Acceptor <=> 2-Polyprenyl-6-hydroxyphenol + Phenylpyruvate + CO2 + Reduced acceptor (R13439, EC 1.97.1.15). Catalysed by 2-(all-trans-polyprenyl)phenol 6-hydroxylase (prephenate) UbiU: HR38_02155; 2-(all-trans-polyprenyl)phenol 6-hydroxylase (prephenate) UbiV: HR38_02160.
Step 5: 2-Polyprenyl-6-hydroxyphenol <=> 2-Polyprenyl-6-methoxyphenol. Reaction R08769 (HR38_24260), as in step 5 of module M00117.
Step 6: 2-Polyprenyl-6-methoxyphenol <=> 2-Methoxy-6-all-trans-polyprenyl-1,4-benzoquinol. 2-Polyprenyl-6-methoxyphenol + Prephenate + Acceptor <=> 2-Methoxy-6-all-trans-polyprenyl-1,4-benzoquinol + Phenylpyruvate + CO2 + Reduced acceptor (R13440, EC 1.97.1.15). Catalysed by 2-(all-trans-polyprenyl)phenol 6-hydroxylase (prephenate) UbiU: HR38_02155; 2-(all-trans-polyprenyl)phenol 6-hydroxylase (prephenate) UbiV: HR38_02160.
Step 7: 2-Methoxy-6-all-trans-polyprenyl-1,4-benzoquinol <=> 5-Methoxy-2-methyl-3-(all-trans-polyprenyl)benzene-1,4-diol. Reaction R09737 (ubiE), as in step 7 of module M00117.
Step 8: 5-Methoxy-2-methyl-3-(all-trans-polyprenyl)benzene-1,4-diol <=> 3-Demethylubiquinol. 5-Methoxy-2-methyl-3-(all-trans-polyprenyl)benzene-1,4-diol + Prephenate + Acceptor <=> 3-Demethylubiquinol + Phenylpyruvate + CO2 + Reduced acceptor (R13441, EC 1.97.1.15). Catalysed by 2-(all-trans-polyprenyl)phenol 6-hydroxylase (prephenate) UbiU: HR38_02155; 2-(all-trans-polyprenyl)phenol 6-hydroxylase (prephenate) UbiV: HR38_02160.
Step 9: 3-Demethylubiquinol <=> Ubiquinol. Reaction R12657 (HR38_24260), as in step 9 of module M00117.

PreQ1 biosynthesis, GTP => 7-Aminomethyl-7-deazaguanine (module M00988, complete in this genome):
Step 1: GTP <=> Formamidopyrimidine nucleoside triphosphate. Reaction R00428 (folE), as in step 1 of module M00126.
Step 2: Formamidopyrimidine nucleoside triphosphate <=> 2,5-Diaminopyrimidine nucleoside triphosphate. Reaction R05046 (folE), as in step 2 of module M00126.
Step 3: 2,5-Diaminopyrimidine nucleoside triphosphate <=> 2,5-Diamino-6-(5'-triphosphoryl-3',4'-trihydroxy-2'-oxopentyl)-amino-4-oxopyrimidine. Reaction R05048 (folE), as in step 3 of module M00126.
Step 4: 2,5-Diamino-6-(5'-triphosphoryl-3',4'-trihydroxy-2'-oxopentyl)-amino-4-oxopyrimidine <=> 7,8-Dihydroneopterin 3'-triphosphate. Reaction R04639 (folE), as in step 4 of module M00126.
